One subsystem of RECON1_biomass (MarindeMasLab/22123-computational-precision-medicine-course), a genome-scale metabolic model of Homo sapiens: 9 reactions and 15 genes.
The model file names no subsystems; reactions are grouped by the subsystem or pathway that their identifiers have in BiGG, VMH, KEGG or MetaCyc, so a group may be only a fragment of its pathway.

1. Cis-2-Methyl-5-isopropylhexa-2,5-dienoyl-CoA hydro-lyase (m), EC 4.2.1.17
   Cis-2-Methyl-5-isopropylhexa-2,5-dienoyl-CoA + H2O <-> 3-Hydroxy-2,6-dimethyl-5-methylene-heptanoyl-CoA  (mitochondria)
   Genes: (HADHB and HADHA) or AUH
   MetaNetX MNXR96408

2. Trans-2-Methyl-5-isopropylhexa-2,5-dienoyl-CoA hydro-lyase (m), EC 4.2.1.17
   H2O + Trans-2-Methyl-5-isopropylhexa-2,5-dienoyl-CoA <-> 3-Hydroxy-2,6-dimethyl-5-methylene-heptanoyl-CoA  (mitochondria)
   Genes: AUH or (HADHB and HADHA)
   MetaNetX MNXR104660

3. Cis-2-Methyl-5-isopropylhexa-2,5-dienoyl-CoA hydro-lyase (x), EC 4.2.1.17
   Cis-2-Methyl-5-isopropylhexa-2,5-dienoyl-CoA + H2O <-> 3-Hydroxy-2,6-dimethyl-5-methylene-heptanoyl-CoA  (peroxisome/glyoxysome)
   Genes: ECH1 or EHHADH
   MetaNetX MNXR96408

4. Trans-2-Methyl-5-isopropylhexa-2,5-dienoyl-CoA hydro-lyase (x), EC 4.2.1.17
   H2O + Trans-2-Methyl-5-isopropylhexa-2,5-dienoyl-CoA <-> 3-Hydroxy-2,6-dimethyl-5-methylene-heptanoyl-CoA  (peroxisome/glyoxysome)
   Genes: ECH1 or EHHADH
   MetaNetX MNXR104660

5. Cytochrome P450 2C9
   H+ + Limnen c + Nicotinamide adenine dinucleotide phosphate - reduced + O2 -> (-)-trans-carveol + H2O + Nicotinamide adenine dinucleotide phosphate  (cytosol)
   Genes: CYP2C19 or CYP2C9
   MetaNetX MNXR102277

6. Cytochrome P450 2C9, EC 1.14.13.49
   H+ + Limnen c + Nicotinamide adenine dinucleotide phosphate - reduced + O2 -> H2O + Nicotinamide adenine dinucleotide phosphate + Perillyl alcohol  (cytosol)
   Genes: CYP2C19 or CYP2C9
   Rhea 23434, 23433; KEGG R02470; MetaNetX MNXR102278

7. Cytochrome P450 2C9
   (+)-alpha-Pinene + H+ + Nicotinamide adenine dinucleotide phosphate - reduced + O2 -> Alpha-Pinene-oxide + H2O + Nicotinamide adenine dinucleotide phosphate  (cytosol)
   Genes: CYP2C9 or CYP2C19
   MetaNetX MNXR102279

8. Perillyl aldehyde:NAD+ oxidoreductase, EC 1.2.1.3
   H2O + Nicotinamide adenine dinucleotide + Perillyl aldehyde -> 2 H+ + Nicotinamide adenine dinucleotide - reduced + Perillic acid  (cytosol)
   Genes: ALDH1A2 or ALDH9A1 or ALDH1A1 or ALDH7A1 or ALDH1A2 or ALDH3A2 or ALDH1A2
   MetaNetX MNXR103375

9. Perillyl aldehyde:NAD+ oxidoreductase (m), EC 1.2.1.3
   H2O + Nicotinamide adenine dinucleotide + Perillyl aldehyde -> 2 H+ + Nicotinamide adenine dinucleotide - reduced + Perillic acid  (mitochondria)
   Genes: ALDH2 or ALDH1B1 or ALDH4A1 or ALDH4A1
   MetaNetX MNXR103375

Genes: HADHB, HADHA, AUH, ECH1, EHHADH, CYP2C19, CYP2C9, ALDH1A2, ALDH9A1, ALDH1A1, ALDH7A1, ALDH3A2, ALDH2, ALDH1B1, ALDH4A1

Subsystem: Limonene and pinene degradation